Path2Models BMID000000140791: Citrate cycle (TCA cycle)
Organism: Orientia tsutsugamushi (strain Boryong)
18 reactions and 13 genes.
The model assigns no subsystems; reactions are grouped by the KEGG pathway of their KEGG reaction, so a group may be only a fragment of its pathway. Arrows are two-way because the pipeline did not curate directions.

1. oxalosuccinate carboxy-lyase (2-oxoglutarate-forming), EC 1.1.1.41, 1.1.1.42, 4.1.1.-
   H(+) + oxalatosuccinate(3-) <=> CO(2) + 2-oxoglutarate  (intracellular)
   Genes: OTBS_0842

2. R00621, EC 1.2.4.2
   2 H(+) + 2-oxoglutarate + Thiamine diphosphate <=> CO(2) + 3-Carboxy-1-hydroxypropyl-ThPP  (intracellular)
   Genes: OTBS_1490 or OTBS_0019 or OTBS_1491

3. R03316, EC 1.2.4.2
   [Dihydrolipoyllysine-residue succinyltransferase] S-succinyldihydrolipoyllysine + Thiamine diphosphate <=> 3-Carboxy-1-hydroxypropyl-ThPP + Enzyme N6-(lipoyl)lysine  (intracellular)
   Genes: OTBS_1490 or OTBS_0019 or OTBS_1491

4. enzyme N6-(dihydrolipoyl)lysine:NAD+ oxidoreductase, EC 1.8.1.4
   H(+) + NADH(2-) + Enzyme N6-(lipoyl)lysine <=> dihydrolipoylprotein + NAD(+)  (intracellular)
   Genes: OTBS_0019 or OTBS_1490 or OTBS_1491

5. succinyl-CoA:enzyme N6-(dihydrolipoyl)lysine S-succinyltransferase, EC 2.3.1.61
   dihydrolipoylprotein + succinyl-CoA(5-) <=> CoA + [Dihydrolipoyllysine-residue succinyltransferase] S-succinyldihydrolipoyllysine  (intracellular)
   Genes: OTBS_1491 or OTBS_0019 or OTBS_1490

6. acetyl-CoA:enzyme N6-(dihydrolipoyl)lysine S-acetyltransferase, EC 2.3.1.12
   dihydrolipoylprotein + acetyl-CoA(4-) <=> CoA + [Dihydrolipoyllysine-residue acetyltransferase] S-acetyldihydrolipoyllysine  (intracellular)
   Genes: OTBS_0019

7. R03270, EC 1.2.4.1
   H(+) + [Dihydrolipoyllysine-residue acetyltransferase] S-acetyldihydrolipoyllysine + Thiamine diphosphate <=> 2-Hydroxyethyl-ThPP + Enzyme N6-(lipoyl)lysine  (intracellular)
   Genes: OTBS_0019

8. pyruvate:thiamin diphosphate acetaldehydetransferase (decarboxylating), EC 1.2.4.1, 2.2.1.6, 4.1.1.1
   H(+) + H(+) + pyruvate + Thiamine diphosphate <=> CO(2) + 2-Hydroxyethyl-ThPP  (intracellular)
   Genes: OTBS_0019

9. pyruvate:ferredoxin 2-oxidoreductase (CoA-acetylating), EC 1.2.7.-, 1.2.7.1
   H(+) + CO(2) + reduced ferredoxin + acetyl-CoA(4-) <=> CoA + oxidized ferredoxin + pyruvate  (intracellular)
   Genes: OTBS_0019

10. 2-oxoglutarate:ferredoxin oxidoreductase (decarboxylating), EC 1.2.7.3
   2 H(+) + CO(2) + 2 reduced ferredoxin + succinyl-CoA(5-) <=> CoA + 2 oxidized ferredoxin + 2-oxoglutarate  (intracellular)
   Genes: OTBS_0019 or OTBS_1490 or OTBS_1491

11. Isocitrate:NAD+ oxidoreductase (decarboxylating), EC 1.1.1.286, 1.1.1.41
   NAD(+) + isocitrate(3-) <=> NADH(2-) + CO(2) + 2-oxoglutarate  (intracellular)
   Genes: OTBS_0842

12. (S)-malate:NAD+ oxidoreductase, EC 1.1.1.299, 1.1.1.37, 1.1.1.38
   H(+) + NADH(2-) + oxaloacetate <=> NAD(+) + (S)-malate  (intracellular)
   Genes: OTBS_1845

13. (S)-malate hydro-lyase (fumarate-forming), EC 4.2.1.2
   H2O + fumarate(2-) <=> (S)-malate  (intracellular)
   Genes: OTBS_0570 or OTBS_0663

14. Isocitrate:NADP+ oxidoreductase, EC 1.1.1.42
   H(+) + oxalatosuccinate(3-) + NADPH <=> NADP(+) + isocitrate(3-)  (intracellular)
   Genes: OTBS_0842

15. Succinate:CoA ligase (ADP-forming), EC 6.2.1.4, 6.2.1.5
   ADP + phosphate + succinyl-CoA(5-) <=> CoA + succinate(2-) + ATP  (intracellular)
   Genes: OTBS_0150 or OTBS_0151

16. Succinate:CoA ligase (GDP-forming), EC 6.2.1.4
   H(+) + CoA + succinate(2-) + GTP <=> GDP(2-) + phosphate + succinyl-CoA(5-)  (intracellular)
   Genes: OTBS_0150 or OTBS_0151

17. Succinate:CoA ligase (IDP-forming), EC 6.2.1.4
   H(+) + phosphate + IDP + succinyl-CoA(5-) <=> CoA + succinate(2-) + ITP(3-)  (intracellular)
   Genes: OTBS_0150 or OTBS_0151

18. Succinate:ubiquinone oxidoreductase, EC 1.3.5.1
   succinate(2-) + Ubiquinone <=> Ubiquinol + fumarate(2-)  (intracellular)
   Genes: OTBS_1696 or OTBS_1697 or OTBS_1698 or OTBS_1699